Sulfur metabolism in Faecalibacterium prausnitzii M21/2
Subsystem of AGORA 1.03 Faecalibacterium prausnitzii M21/2, a genome-scale metabolic model of Faecalibacterium prausnitzii M21/2. It holds 4 reactions and 7 genes.

- H+ + NADPH + Oxidized thioredoxin ⇌ NADP+ + Reduced thioredoxin in the cytosol. Thioredoxin reductase (EC 1.8.1.9), encoded by g.1374.peg.2345 or g.1374.peg.294.
- 2 Reduced glutathione + thiosulfate(2-) ⇌ Oxidized glutathione + Hydrogen sulfide + Sulfite in the cytosol. Thiosulfate thiol sulfurtransferase, encoded by g.1374.peg.1177 or g.1374.peg.1673 or g.1374.peg.1183 or g.1374.peg.96 or g.1374.peg.428.
- AMP + FAD + 2 H+ + Sulfite ⇌ 5-adenylyl sulfate(2-) + FADH2 in the cytosol. AMP,sulfite:(FAD) oxidoreductase, no gene assigned.
- 5 H+ + 3 NADPH + Sulfite → 3 H2O + Hydrogen sulfide + 3 NADP+ in the cytosol. sulfite reductase (NADPH2), no gene assigned.

Genes: g.1374.peg.2345, g.1374.peg.294, g.1374.peg.1177, g.1374.peg.1673, g.1374.peg.1183, g.1374.peg.96, g.1374.peg.428